One subsystem of KBase model GCF_000013665.1, a genome-scale metabolic model of Saccharophagus degradans 2-40: 3 reactions and 10 genes.
The model file names no subsystems; reactions are grouped by the subsystem or pathway that their identifiers have in BiGG, VMH, KEGG or MetaCyc, so a group may be only a fragment of its pathway.

1. Lactose galactohydrolase, EC 3.2.1.108, 3.2.1.23
   H2O + LACT ⇌ D-Glucose + Galactose  (cytosol)
   Genes: SDE_RS06185 and SDE_RS13780 and SDE_RS06735 and SDE_RS13080 and SDE_RS03645 and galA [SDE_RS20300]

2. Amylomaltase (maltohexaose), EC 2.4.1.25
   Maltose + Maltohexaose ⇌ D-Glucose + Maltoheptaose  (cytosol)
   Genes: malQ [SDE_RS05190]

3. Acetyl-CoA:maltose O-acetyltransferase, EC 2.3.1.79
   Acetyl-CoA + Maltose → CoA + Acetyl-maltose  (cytosol)
   Genes: SDE_RS00815 and SDE_RS04570 and SDE_RS12310

Genes: SDE_RS06185, SDE_RS13780, SDE_RS06735, SDE_RS13080, SDE_RS03645, galA, SDE_RS00815, SDE_RS04570, SDE_RS12310, malQ

Subsystem: Alternate Carbon Metabolism